# Cardiolipin Biosynthesis CL(i-12:0/i-20:0/a-13:0/a-13:0)[rac] (PW500418)

Organism: Homo sapiens
Category: Metabolic

## Description
Cardiolipin (CL) is an important component of the inner mitochondrial membrane where it constitutes about 20% of the total lipid composition. It is essential for the optimal function of numerous enzymes that are involved in mitochondrial energy metabolism (Wikipedia). Cardiolipin biosynthesis occurs mainly in the mitochondria, but there also exists an alternative synthesis route for CDP-diacylglycerol that takes place in the endoplasmic reticulum. This second route may supplement this pathway. All membrane-localized enzymes are coloured dark green in the image. First, dihydroxyacetone phosphate (or glycerone phosphate) from glycolysis is used by the cytosolic enzyme glycerol-3-phosphate dehydrogenase [NAD(+)] to synthesize sn-glycerol 3-phosphate. Second, the mitochondrial outer membrane enzyme glycerol-3-phosphate acyltransferase esterifies an acyl-group to the sn-1 position of sn-glycerol 3-phosphate to form 1-acyl-sn-glycerol 3-phosphate (lysophosphatidic acid or LPA). Third, the enzyme 1-acyl-sn-glycerol-3-phosphate acyltransferase converts LPA into phosphatidic acid (PA or 1,2-diacyl-sn-glycerol 3-phosphate) by esterifying an acyl-group to the sn-2 position of the glycerol backbone. PA is then transferred to the inner mitochondrial membrane to continue cardiolipin synthesis. Fourth, magnesium-dependent phosphatidate cytidylyltransferase catalyzes the conversion of PA into CDP-diacylglycerol. Fifth, CDP-diacylglycerol--glycerol-3-phosphate 3-phosphatidyltransferase synthesizes phosphatidylglycerophosphate (PGP). Sixth, phosphatidylglycerophosphatase and protein-tyrosine phosphatase dephosphorylates PGP to form phosphatidylglycerol (PG). Last, cardiolipin synthase catalyzes the synthesis of cardiolipin by transferring a phosphatidyl group from a second CDP-diacylglycerol to PG. It requires a divalent metal cation cofactor.

## Reactions among these elements
1. Dihydroxyacetone phosphate + NADH => Glycerol 3-phosphate + NAD; enzyme: Glycerol-3-phosphate dehydrogenase [NAD(+)], cytoplasmic (GPD1)
2. Isododecanoyl-CoA + Glycerol 3-phosphate => Coenzyme A + LysoPA(i-12:0/0:0); enzyme: Glycerol-3-phosphate acyltransferase (GPAM)
3. LysoPA(i-12:0/0:0) + Isoeicosanoyl-CoA => PA(i-12:0/i-20:0) + Coenzyme A; enzyme: 1-Acyl-sn-glycerol-3-phosphate acyltransferase epsilon (AGPAT5)
4. Cytidine triphosphate + PA(i-12:0/i-20:0) => Pyrophosphate + CDP-DG(i-12:0/i-20:0); enzyme: Phosphatidate cytidylyltransferase 2 (CDS2)
5. CDP-DG(i-12:0/i-20:0) + Glycerol 3-phosphate => PGP(i-12:0/i-20:0) + Cytidine monophosphate; enzyme: CDP-diacylglycerol--glycerol-3-phosphate 3-phosphatidyltransferase, mitochondrial (PGS1)

## Proteins
Glycerol-3-phosphate dehydrogenase [NAD(+)], cytoplasmic (GPD1, P21695); 1-Acyl-sn-glycerol-3-phosphate acyltransferase epsilon (AGPAT5, Q9NUQ2); Phosphatidate cytidylyltransferase 2 (CDS2, O95674); CDP-diacylglycerol--glycerol-3-phosphate 3-phosphatidyltransferase, mitochondrial (PGS1, Q32NB8); Phosphatidylglycerophosphatase and protein-tyrosine phosphatase 1 (PTPMT1, Q8WUK0); Cardiolipin synthase (CRLS1, Q9UJA2); Glycerol-3-phosphate acyltransferase

## Genes in the diagram
GPAM

## Metabolites
CDP-DG(a-13:0/a-13:0); CDP-DG(i-12:0/i-20:0); Coenzyme A; Cytidine monophosphate; Cytidine triphosphate; Dihydroxyacetone phosphate; Glycerol 3-phosphate; Hydrogen Ion; Isododecanoyl-CoA; Isoeicosanoyl-CoA; LysoPA(i-12:0/0:0); NAD; NADH; PA(i-12:0/i-20:0); PG(16:0/16:0); PGP(i-12:0/i-20:0); Phosphate; Pyrophosphate; Water

## References
PMID 16678169, PMID 21173190, PMID 22409430